One subsystem of Path2Models BMID000000141847, a genome-scale metabolic model of Listeria monocytogenes serotype 4b (strain CLIP80459): 3 reactions and 3 genes.
The model assigns no subsystems; reactions are grouped by the KEGG pathway of their KEGG reaction, so a group may be only a fragment of its pathway. Arrows are two-way because the pipeline did not curate directions.

- H(+) + H2O + 2-phenylacetamide <=> H(+) + NH4(+) + phenylacetate in the intracellular. 2-phenylacetamide amidohydrolase (EC 3.5.1.4), encoded by Lm4b_00865 or Lm4b_02570.
- H2O + acrylamide <=> acrylate + NH4(+) in the intracellular. R05551 (EC 3.5.1.4, 3.5.1.49), encoded by Lm4b_00865 or Lm4b_02570.
- (S)-lactate + acetyl-CoA(4-) <=> lactoyl-CoA(4-) + acetate in the intracellular. R05508 (EC 2.8.3.1), encoded by Lm4b_02197.

Genes: Lm4b_00865, Lm4b_02570, Lm4b_02197

Subsystem: Styrene degradation